Path2Models BMID000000141014: Galactose metabolism
Organism: Enterobacter asburiae (strain LF7a)
29 reactions and 26 genes.
The model assigns no subsystems; reactions are grouped by the KEGG pathway of their KEGG reaction, so a group may be only a fragment of its pathway. Arrows are two-way because the pipeline did not curate directions.

- alpha-D-glucose 6-phosphate(2-) <=> alpha-D-glucose 1-phosphate(2-) in the intracellular. alpha-D-Glucose 1-phosphate 1,6-phosphomutase (EC 5.4.2.10, 5.4.2.2, 5.4.2.5, 5.4.2.6, 5.4.2.8), encoded by Entas_1183.
- H(+) + diphosphate(3-) + UDP-D-glucose(2-) <=> H(+) + UTP (3-) + alpha-D-glucose 1-phosphate(2-) in the intracellular. UTP:alpha-D-glucose-1-phosphate uridylyltransferase (EC 2.7.7.9), encoded by Entas_2412 or Entas_2809.
- alpha-D-galactose 1-phosphate(2-) + UDP-D-glucose(2-) <=> alpha-D-glucose 1-phosphate(2-) + UDP-alpha-D-galactose in the intracellular. UDP-glucose:alpha-D-galactose-1-phosphate uridylyltransferase (EC 2.7.7.12), encoded by Entas_1230.
- UDP-D-glucose(2-) <=> UDP-alpha-D-galactose in the intracellular. UDP-glucose 4-epimerase (EC 5.1.3.2), encoded by Entas_0837 or Entas_1231.
- H(+) + diphosphate(3-) + UDP-alpha-D-galactose <=> H(+) + UTP (3-) + alpha-D-galactose 1-phosphate(2-) in the intracellular. UTP:alpha-D-galactose-1-phosphate uridylyltransferase (EC 2.7.7.10), encoded by Entas_1230.
- H(+) + alpha-D-galactose 1-phosphate(2-) + ADP <=> ATP + D-galactopyranose in the intracellular. ATP:D-galactose 1-phosphotransferase (EC 2.7.1.6), encoded by Entas_1229.
- raffinose + D-galactopyranose <=> stachyose + H2O in the intracellular. R03634 (EC 3.2.1.22), encoded by Entas_4372.
- stachyose + H2O <=> beta-D-fructofuranose + manninotriose in the intracellular. Stachyose fructohydrolase (EC 3.2.1.26), encoded by Entas_2264.
- melibiose + D-galactopyranose <=> manninotriose + H2O in the intracellular. R05549 (EC 3.2.1.22), encoded by Entas_4372.
- sucrose + H2O <=> beta-D-fructofuranose + D-glucopyranose in the intracellular. sucrose glucohydrolase (EC 3.2.1.10, 3.2.1.20, 3.2.1.26, 3.2.1.48), encoded by Entas_0899 or Entas_1306 or Entas_4396.
- H2O + raffinose <=> melibiose + beta-D-fructofuranose in the intracellular. Raffinose fructohydrolase (EC 3.2.1.26), encoded by Entas_2264.
- melibiose + H2O <=> D-glucopyranose + D-galactopyranose in the intracellular. melibiose galactohydrolase (EC 3.2.1.20, 3.2.1.22), encoded by Entas_4372.
- H2O + raffinose <=> sucrose + D-galactopyranose in the intracellular. Raffinose galactohydrolase (EC 3.2.1.22), encoded by Entas_4372.
- H2O + 3-beta-D-galactosyl-sn-glycerol <=> alditol + D-galactopyranose in the intracellular. Galactosylglycerol galactohydrolase (EC 3.2.1.22), encoded by Entas_4372.
- H2O + Epimelibiose <=> D-mannopyranose + D-galactopyranose in the intracellular. Epimelibiose galactohydrolase (EC 3.2.1.22), encoded by Entas_4372.
- H2O + 1-O-β-D-glucopyranosyl-D-mannitol <=> D-glucitol + D-galactopyranose in the intracellular. Melibiitol galactohydrolase (EC 3.2.1.22), encoded by Entas_4372.
- H2O + alpha-D-galactosyl-(1->3)-1D-myo-inositol <=> myo-inositol + D-galactopyranose in the intracellular. 3-O-alpha-D-Galactosyl-1D-myo-inositol galactohydrolase (EC 3.2.1.22), encoded by Entas_4372.
- H2O + lactose <=> D-galactopyranose + alpha-D-glucose in the intracellular. Lactose galactohydrolase (EC 3.2.1.108, 3.2.1.23), encoded by Entas_0962 or Entas_3169 or Entas_3170.
- H(+) + alpha-D-glucose 6-phosphate(2-) + ADP <=> ATP + alpha-D-glucose in the intracellular. ATP:alpha-D-glucose 6-phosphotransferase (EC 2.7.1.1, 2.7.1.2), encoded by Entas_3127.
- H2O + alpha-D-glucose 6-phosphate(2-) <=> phosphate + alpha-D-glucose in the intracellular. alpha-D-Glucose 6-phosphate phosphohydrolase (EC 3.1.3.9), encoded by Entas_3127.
- H2O + galactan <=> galactan + D-galactopyranose in the intracellular. Galactan galactohydrolase (EC 3.2.1.23), encoded by Entas_0962 or Entas_1518.
- 2 H(+) + D-tagatose 1,6-bisphosphate + UDP <=> UTP (3-) + D-tagatofuranose 6-phosphate(2-) in the intracellular. UTP:D-Tagatose 6-phosphate 1-phosphotransferase (EC 2.7.1.11), encoded by Entas_1739 or Entas_4352.
- H(+) + D-tagatose 1,6-bisphosphate + ADP <=> ATP + D-tagatofuranose 6-phosphate(2-) in the intracellular. ATP:D-tagatose-6-phosphate 1-phosphotransferase (EC 2.7.1.11, 2.7.1.144, 2.7.1.145, 2.7.1.56), encoded by Entas_1739 or Entas_4352.
- 2 H(+) + D-tagatose 1,6-bisphosphate + CDP <=> CTP(3-) + D-tagatofuranose 6-phosphate(2-) in the intracellular. CTP:D-Tagatose 6-phosphate 1-phosphotransferase (EC 2.7.1.11), encoded by Entas_1739 or Entas_4352.
- 2 H(+) + D-tagatose 1,6-bisphosphate + IDP <=> ITP(3-) + D-tagatofuranose 6-phosphate(2-) in the intracellular. ITP:D-Tagatose 6-phosphate 1-phosphotransferase (EC 2.7.1.11), encoded by Entas_1739 or Entas_4352.
- D-tagatose 1,6-bisphosphate <=> D-glyceraldehyde 3-phosphate + glycerone phosphate in the intracellular. D-tagatose 1,6-bisphosphate D-glyceraldehyde-3-phosphate-lyase (glycerone-phosphate-forming) (EC 4.1.2.40), encoded by Entas_3802 or Entas_3809.
- 2 H(+) + Protein histidine + N-acetyl-D-galactosamine 6-phosphate <=> N-acetyl-D-galactosamine + Protein N(pi)-phospho-L-histidine in the intracellular. Protein-N(pai)-phosphohistidine:N-Acetyl-D-galactosamine N(pai)-phosphotransferase (EC 2.7.1.69), encoded by Entas_3803 or Entas_3804 or Entas_3805 or Entas_3806.
- 2 H(+) + D-galactosamine 6-phosphate + Protein histidine <=> Protein N(pi)-phospho-L-histidine + D-Chondrosamine in the intracellular. Protein-N(pai)-phosphohistidine:D-Galactosamine N(pai)-phosphotransferase (EC 2.7.1.69), encoded by Entas_3806.
- H2O + N-acetyl-D-galactosamine 6-phosphate <=> acetate + D-galactosamine 6-phosphate in the intracellular. N-acetyl-D-galactosamine 6-phosphate amidohydrolase (EC 3.5.1.25), encoded by Entas_3807.

Genes: Entas_1183, Entas_3127, Entas_2412, Entas_2809, Entas_4372, Entas_1739, Entas_4352, Entas_3802, Entas_3809, Entas_2264, Entas_0899, Entas_1306, Entas_4396, Entas_0962, Entas_3169, Entas_3170, Entas_0837, Entas_1231, Entas_1230, Entas_1229, Entas_1518, Entas_3803, Entas_3804, Entas_3805, Entas_3806, Entas_3807